EMBL GEMs Thermus scotoductus SA 01, a genome-scale metabolic model of Thermus scotoductus SA 01: subsystems with one or two reactions
The model file names no subsystems; reactions are grouped by the subsystem or pathway that their identifiers have in BiGG, VMH, KEGG or MetaCyc, so a group may be only a fragment of its pathway.

1. 3-oxoadipyl-CoA thiolase, EC 2.3.1.174
   CoA + 3-Oxoadipyl-CoA -> Acetyl-CoA + Succinyl-CoA  (cytosol)
   Genes: WP_015717164.1
Subsystem: Benzoate degradation

1. Acetyl-CoA synthase (propionate), EC 6.2.1.17
   ATP + CoA + Propionate (n-C3:0) -> AMP + Propanoyl-CoA + Diphosphate  (cytosol)
   Genes: WP_041438118.1
2. Propionyl-CoA carboxylase, EC 6.4.1.3
   ATP + Bicarbonate + Propanoyl-CoA -> ADP + H+ + (S)-Methylmalonyl-CoA + Phosphate  (cytosol)
   Genes: WP_015717199.1
Subsystem: Propanoate metabolism

1. Acylphosphatase (2), EC 3.6.1.7
   Acetyl phosphate + H2O -> Acetate + H+ + Phosphate  (cytosol)
   Genes: WP_015716690.1
Subsystem: Pyruvate Met

1. Adenylate kinase (d form)
   DAMP + DATP <-> 2 DADP  (cytosol)
   Genes: WP_015718089.1
2. Sulfate adenylyltransferase, EC 2.7.7.4
   ATP + H+ + Sulfate -> Adenosine 5'-phosphosulfate + Diphosphate  (cytosol)
   Genes: WP_041438299.1
Subsystem: Nucleotides

1. 4 amino 5 hydroxymethyl 2 methylpyrimidine synthetase
   5-amino-1-(5-phospho-D-ribosyl)imidazole + 2 H+ -> 4-Amino-5-hydroxymethyl-2-methylpyrimidine + Glycolaldehyde + Phosphate  (cytosol)
   Genes: WP_015717081.1
Subsystem: Thiamine metabolism

1. Phosphoribosylaminoimidazole carboxylase, EC 4.1.1.21
   5-amino-1-(5-phospho-D-ribosyl)imidazole + CO2 <-> 5-amino-1-(5-phospho-D-ribosyl)imidazole-4-carboxylate + H+  (cytosol)
   Genes: WP_015716533.1 and WP_041438080.1
Subsystem: IMP Biosynthesis

1. Aldehyde dehydrogenase  formaldehyde  NAD, EC 1.2.1.46
   Formaldehyde + H2O + NAD+ -> Formate + 2 H+ + NADH  (cytosol)
   Genes: WP_015717554.1 or WP_015717556.1
Subsystem: Redox Metabolism

1. Aldehyde dehydrogenase (indole-3-acetaldehyde, NAD), EC 1.2.1.3
   H2O + NAD+ + Indole 3 acetaldehyde -> 2 H+ + NADH + Indole 3 acetate  (cytosol)
2. Tryptophan transaminase, EC 2.6.1.27
   2-Oxoglutarate + L-Tryptophan <-> L-Glutamate + Indolepyruvate  (cytosol)
   Genes: WP_015716495.1 or WP_015717097.1 or WP_015718309.1
Subsystem: Tryptophan metabolism

1. Adenosine 5'-phosphosulfate reductase;, EC 1.8.4.10
   Adenosine 5'-phosphosulfate + Reduced thioredoxin -> AMP + 2 H+ + Sulfite + Oxidized thioredoxin  (cytosol)
   Genes: WP_015717073.1
2. Thiosulfate Reductase, EC 2.8.1.3
   2 Reduced glutathione + Thiosulfate <-> Oxidized glutathione + Hydrogen sulfide + Sulfite  (cytosol)
Subsystem: Sulfur metabolism

1. D amino acid oxidase, EC 1.4.3.3
   D-Alanine + H2O + O2 -> Hydrogen peroxide + Ammonium + Pyruvate  (cytosol)
   Genes: WP_015717080.1
Subsystem: Other Amino Acid Metabolism

1. Dihydroneopterin aldolase
   Dihydroneopterin -> Glycolaldehyde + 2 Amino 4 hydroxy 6 hydroxymethyl 7 8 dihydropteridine  (cytosol)
   Genes: WP_015715953.1
2. Dihydropteroate synthase
   4-Aminobenzoate + 2 Amino 4 hydroxy 6 hydroxymethyl 7 8 dihydropteridine -> Dihydropteroate + H2O  (cytosol)
   Genes: WP_015715954.1
Subsystem: Folate biosynthesis

1. DHORD3, EC 1.3.3.1
   (S)-Dihydroorotate + Menaquinone 6 <-> Orotate + Menaquinol 6  (cytosol)
   Genes: WP_015717713.1
Subsystem: UTP/CTP de novo Synthesis

1. GTP cyclohydrolase II
   GTP + 3 H2O -> Formate + 2 H+ + Diphosphate + 2 5 Diamino 6 hydroxy 4 5 phosphoribosylamino pyrimidine  (cytosol)
   Genes: WP_026328902.1
2. Diaminohydroxyphosphoribosylaminopyrimidine deaminase
   H+ + H2O + 2 5 Diamino 6 hydroxy 4 5 phosphoribosylamino pyrimidine -> 5-Amino-6-(5'-phosphoribosylamino)uracil + Ammonium  (cytosol)
Subsystem: Riboflavin metabolism

1. Dihydrouracil dehydrogenase (NADP), EC 1.3.1.2
   5,6-dihydrouracil + NADP+ <-> H+ + NADPH + Uracil  (cytosol)
   Genes: WP_015717203.1
Subsystem: Pyrimidine catabolism

1. Endoglucanase (beta-1,4 glc) (extracellular)
   124 H2O + Celluose (n=500 repeating units, beta-1,4 glc) -> 125 Cellulose (n=4 repeating units)  (extracellular space)
   Genes: WP_015716301.1
Subsystem: Cellulose Metabolism

1. Fatty acid biosynthesis (n-C20:0)
   3 H+ + Malonyl-[acyl-carrier protein] + 2 NADPH + Octadecanoyl-ACP (n-C18:0ACP) -> Acyl carrier protein + CO2 + H2O + 2 NADP+ + Eicosanoyl-ACP (n-C20:0)  (cytosol)
Subsystem: Fatty acid synthesis

1. D Fructose 1 phosphate D glyceraldehyde 3 phosphate lyase, EC 4.1.2.13
   D-Fructose 1-phosphate <-> Dihydroxyacetone phosphate + D-Glyceraldehyde  (cytosol)
   Genes: WP_015717867.1
2. D sorbitol dehydrogenase  D fructose producing, EC 1.1.1.15
   NAD+ + D-Sorbitol -> D-Fructose + H+ + NADH  (cytosol)
Subsystem: Fructose and mannose metabolism

1. Formate Dehydrogenase(Ferredoxin dependent)
   CO2 + H+ + Ferredoxin (reduced form 4:2) -> Formate + Ferredoxin (oxidized form 4:2)  (cytosol)
   Genes: WP_015717191.1
Subsystem: Wood Ljungadhl Pathway

1. FMN dependent monooxygenase  hexanesulfonate
   O2 + Flavin mononucleotide reduced + Hexanesulfonate -> FMN + H+ + H2O + Sulfite + Hexanal  (cytosol)
2. FMN dependent monooxygenase  taurine
   O2 + Taurine + Flavin mononucleotide reduced -> FMN + H+ + H2O + Sulfite + Aminoacetaldehyde  (cytosol)
Subsystem: Phosphate and sulfur

1. GADktpp, EC 1.1.99.3
   FAD [cytosol] + D-Gluconate [periplasm] <-> FADH2 [cytosol] + 2-Dehydro-D-gluconate [periplasm]
Subsystem: Glycolysis

1. Galactose 1 phosphate uridylyltransferase, EC 2.7.7.64
   Alpha-D-Galactose 1-phosphate + H+ + UTP <-> Diphosphate + UDPgalactose  (cytosol)
   Genes: WP_015717798.1
2. Raffinose galactohydrolase, EC 3.2.1.22
   H2O + Raffinose -> D-Galactose + Sucrose  (cytosol)
Subsystem: Galactose metabolism

1. 4-aminobutyrate/glutamate antiport
   4-Aminobutanoate [cytosol] + L-Glutamate [extracellular space] <-> L-Glutamate [cytosol] + 4-Aminobutanoate [extracellular space]
Subsystem: Putative Transporters

1. D-Glyceraldehyde dehydrogenase, EC 1.2.1.3
   D-Glyceraldehyde + H2O + NAD+ -> (R)-Glycerate + 2 H+ + NADH  (cytosol)
   Genes: WP_015717556.1
Subsystem: Glycerolipid metabolism

1. Glycolate dehydrogenase (NAD), EC 1.1.1.79
   Glyoxylate + H+ + NADH -> Glycolate + NAD+  (cytosol)
   Genes: WP_015717706.1
2. Glycolate dehydrogenase (NADP), EC 1.1.1.79
   Glyoxylate + H+ + NADPH -> Glycolate + NADP+  (cytosol)
   Genes: WP_015717706.1
Subsystem: Glyoxylate Metabolism

1. Glyoxalase I; Ni-dependent, EC 4.4.1.5
   (R)-S-Lactoylglutathione <-> Reduced glutathione + Methylglyoxal  (cytosol)
2. Phosphoribulokinase, EC 2.7.1.19
   ATP + D-Ribulose 5-phosphate -> ADP + H+ + D-Ribulose 1,5-bisphosphate  (cytosol)
   Genes: WP_015717869.1
Subsystem: Calvin cycle/Pentose phosphate pathway

1. HCO3 equilibration reaction, EC 4.2.1.1
   CO2 + H2O <-> H+ + Bicarbonate  (cytosol)
   Genes: none (spontaneous)
Subsystem: Butanoate metabolism

1. HSDx, EC 1.1.1.3
   L-Homoserine + NAD+ <-> L-Aspartate 4-semialdehyde + H+ + NADH  (cytosol)
   Genes: WP_015717832.1
Subsystem: Glycine, serine, alanine, and threonine metabolism

1. Isocitrate dehydrogenase (NAD), EC 1.1.1.41
   Isocitrate + NAD+ <-> 2-Oxoglutarate + CO2 + NADH  (cytosol)
   Genes: WP_015717933.1
Subsystem: Citrate cycle (TCA cycle)

1. Alpha glucosidase, EC 3.2.1.20
   H2O + Maltose -> 2 D-Glucose  (cytosol)
   Genes: WP_015716711.1 or WP_015717827.1
2. Maltose phosphorylase, EC 2.4.1.8
   Maltose + Phosphate -> D-Glucose + Beta D Glucose 1 phosphate  (cytosol)
Subsystem: Starch and sucrose metabolism

1. 2C-methyl-D-erythritol 2,4 cyclodiphosphate dehydratase
   2-C-methyl-D-erythritol 2,4-cyclodiphosphate + H+ -> 1-hydroxy-2-methyl-2-(E)-butenyl 4-diphosphate + H2O  (cytosol)
   Genes: WP_015718302.1
Subsystem: Polyprenyl Metabolism

1. Mehler reaction, EC 1.6.3.2
   H+ + NADPH + 0.5 O2 -> H2O + NADP+  (cytosol)
   Genes: WP_015718023.1
Subsystem: Photosynthesis

1. Methylmalonate-semialdehyde dehydrogenase (propanol), EC 1.2.1.87
   CoA + NAD+ + Propanal <-> H+ + NADH + Propanoyl-CoA  (cytosol)
Subsystem: 1 2 Propanediol Catabolism

1. Mannitol dehydrogenase (fructose), EC 1.1.1.67
   NAD+ + D-Mannitol -> D-Fructose + H+ + NADH  (cytosol)
   Genes: WP_041438098.1
2. Mannitol dehydrogenase, EC 1.1.1.255
   NAD+ + D-Mannitol <-> H+ + D-Mannose + NADH  (cytosol)
   Genes: WP_041438098.1
Subsystem: Mannitol Metabolism

1. NAPRTase, EC 2.4.2.11
   H+ + Nicotinate + 5-Phospho-alpha-D-ribose 1-diphosphate -> Nicotinate D-ribonucleotide + Diphosphate  (cytosol)
   Genes: WP_015717293.1
Subsystem: Nicotinate and nicotinamide metabolism

1. Ammomnium proton dissociation
   H+ + Ammonia <-> Ammonium  (cytosol)
   Genes: none (spontaneous)
Subsystem: Other

1. Nucleoside-triphosphatase (ATP), EC 3.6.4.9
   ATP + H2O -> ADP + H+ + Phosphate  (cytosol)
   Genes: WP_015717896.1 or WP_015717897.1
2. ATP maintenance requirement, EC 3.6.1.15, 3.6.1.3, 3.6.1.5
   ATP + H2O -> ADP + H+ + Phosphate  (cytosol)
   Genes: none (spontaneous)
Subsystem: Biomass and maintenance functions

1. Oxalate decarboxylase, EC 4.1.1.2
   H+ + Oxalate -> CO2 + Formate  (cytosol)
   Genes: WP_015717783.1
Subsystem: Photorespiration/Glyoxylate Degredation

1. Pyruvate dehydrogenase (lipoamide), EC 1.2.4.1
   H+ + Pyruvate + Lipoamide -> CO2 + S-Acetyldihydrolipoamide  (cytosol)
   Genes: WP_049775656.1
2. Pyruvate dehydrogenase (dihydrolipoamide) reversible, EC 2.3.1.12
   CoA + S-Acetyldihydrolipoamide <-> Acetyl-CoA + Dihydrolipoamide  (cytosol)
   Genes: WP_015716059.1
Subsystem: Gluconeogenesis

1. Polyphosphate kinase
   ATP + Diphosphate -> ADP + Inorganic triphosphate  (cytosol)
   Genes: WP_015716586.1
2. Polyphosphate kinase
   ATP + Phosphate -> ADP + Diphosphate  (cytosol)
   Genes: WP_015716586.1
Subsystem: Respiration

1. Raffinose transport via ABC system (import)
   ATP [cytosol] + H2O [cytosol] + Raffinose [extracellular space] -> ADP [cytosol] + H+ [cytosol] + Phosphate [cytosol] + Raffinose [cytosol]
   Genes: WP_015718199.1 and WP_015718200.1 and WP_015718201.1
Subsystem: ATP-driven transport

1. Ribulose-bisphosphate carboxylase, EC 4.1.1.39
   O2 + D-Ribulose 1,5-bisphosphate -> 2-Phosphoglycolate + 3-Phospho-D-glycerate + 2 H+  (cytosol)
Subsystem: Carbon fixation

1. D sorbitol transport in via proton symport
   H+ [extracellular space] + D-Sorbitol [extracellular space] -> H+ [cytosol] + D-Sorbitol [cytosol]
   Genes: WP_041439002.1
Subsystem: Secondary transporters

1. SHCHCS
   Isochorismate + Succinic semialdehyde -> 2-Succinyl-6-hydroxy-2,4-cyclohexadiene-1-carboxylate + Pyruvate  (cytosol)
Subsystem: Cofactor Metabolism

1. Serine-pyruvate aminotransferase, EC 2.6.1.51
   Pyruvate + L-Serine <-> L-Alanine + Hydroxypyruvate  (cytosol)
   Genes: WP_015717305.1
Subsystem: Alanine, aspartate and glutamate metabolism

1. Succinyl-coA reductase (NADPH), EC 1.2.1.76
   H+ + NADPH + Succinyl-CoA <-> CoA + NADP+ + Succinic semialdehyde  (cytosol)
   Genes: WP_015717160.1
Subsystem: Oxidoreduction of electron transfer metabolites

1. Succinyl:benzoate CoA transferase
   4 H+ + Succinyl-CoA + Benzoate <-> Succinate + Benzoyl-CoA  (cytosol)
   Genes: WP_015718166.1
2. Succinyl:4-hydroxybenzoate CoA transferase
   4-Hydroxybenzoate + Succinyl-CoA <-> Succinate + 4 hydroxybenoyl CoA  (cytosol)
   Genes: WP_015718166.1
Subsystem: Aromatic Compound degradation

1. Succinate transport via ABC system
   ATP [cytosol] + H2O [cytosol] + Succinate [extracellular space] -> ADP [cytosol] + H+ [cytosol] + Phosphate [cytosol] + Succinate [cytosol]
   Genes: WP_015716962.1
Subsystem: SUCC transport

1. Hydrogen peroxide reductase (thioredoxin), EC 1.11.1.16
   Hydrogen peroxide + Reduced thioredoxin -> 2 H2O + Oxidized thioredoxin  (cytosol)
   Genes: WP_015716280.1 and WP_041438586.1
Subsystem: Cofactor and Prosthetic Group Metabolism

1. UDP-N-acetyl-D-glucosamine 2-epimerase (Hydrolysis), EC 5.1.3.7
   H2O + UDP-N-acetyl-D-glucosamine -> N-Acetyl-D-mannosamine + H+ + UDP  (cytosol)
   Genes: WP_015716442.1
Subsystem: Aminosugar metabolism